# Sulfur cycle - Staphylococcus aureus subsp. aureus T0131 (MRSA)
KEGG pathway sut01320
Organism: Staphylococcus aureus subsp. aureus T0131 (MRSA) (Prokaryotes > Bacteria > Bacilli > Staphylococcus)
Projected from a reference pathway through KEGG orthologs, so not all of it need apply to this organism.
Class: Pathway map

Sulfur is one of the six most common chemical elements CHNOPS that constitute living organisms. This map shows a biogeochemical cycle of sulfur compounds and how different microorganisms are responsible for chemical transformations under different environments including atmospheric, hydrospheric and lithospheric environments. Details of chemical reactions and responsible enzymes are shown in map00920 for Sulfur metabolism. Here chemical transformations are represented by KEGG modules, including sulfur reduction from elemental sulfur to hydrogen sulfide by sulfur-reducing bacteria and archaea, sulfide oxidation from hydrogen sulfide to elemental sulfur by sulfur-oxidizing phototrophs, sulfur oxidataion from thiosulfate to sulfate by sulfur-oxidizing chemotrophs, dissimilatory sulfate reduction by sulfate-reducing bacteria and archaea, and assimilatory sulfate reduction by both prokaryotes and eukaryotes excluding animals.

## Reactions
- Sulfite => Hydrogen sulfide. Hydrogen sulfide + 3 NADP+ + 3 H2O <=> Sulfite + 3 NADPH + 3 H+ (R00858, EC 1.8.1.2). Catalysed by sulfite reductase (NADPH) flavoprotein alpha-component: SAT0131_02855.
- Hydrogen sulfide => L-Cysteine. O-Acetyl-L-serine + Hydrogen sulfide <=> L-Cysteine + Acetate (R00897, EC 2.5.1.47). Catalysed by cysteine synthase: SAT0131_00560.

## Modules complete in this genome
- Cysteine biosynthesis, serine => cysteine (M00021)
